Path2Models BMID000000140713: Polyketide sugar unit biosynthesis
Organism: Desulfovibrio desulfuricans (strain ATCC 27774 / DSM 6949)
4 reactions and 6 genes.
The model assigns no subsystems; reactions are grouped by the KEGG pathway of their KEGG reaction, so a group may be only a fragment of its pathway. Arrows are two-way because the pipeline did not curate directions.

- H(+) + dTDP-4-dehydro-6-deoxy-L-mannose(2-) + NADPH <-> NADP(+) + dTDP-6-deoxy-beta-L-mannose in the intracellular. dTDP-6-deoxy-L-talose:NADP+ 4-oxidoreductase (EC 1.1.1.133, 1.1.1.134), encoded by Ddes_1128. KEGG R02776, R02777.
- dTDP-4-dehydro-6-deoxy-L-mannose(2-) <-> dTDP-4-dehydro-6-deoxy-alpha-D-glucose in the intracellular. dTDP-4-dehydro-6-deoxy-D-glucose 3,5-epimerase (EC 5.1.3.13), encoded by Ddes_0542 or Ddes_0875. KEGG R06514.
- H2O + dTDP-4-dehydro-6-deoxy-alpha-D-glucose <-> dTDP-alpha-D-glucose in the intracellular. dTDPglucose 4,6-hydro-lyase (EC 4.2.1.46), encoded by Ddes_0540 or Ddes_0779. KEGG R06513.
- H(+) + diphosphate(3-) + dTDP-alpha-D-glucose <-> H(+) + dTTP(3-) + alpha-D-glucose 1-phosphate(2-) in the intracellular. dTTP:alpha-D-glucose-1-phosphate thymidylyltransferase (EC 2.7.7.24, 2.7.7.33), encoded by Ddes_0541. KEGG R02328.